Pathway: Terpenoid backbone biosynthesis - Acinetobacter baumannii ZW85-1
KEGG pathway abaz00900
Organism: Acinetobacter baumannii ZW85-1 (Prokaryotes > Bacteria > other Gammaproteobacteria > Acinetobacter)
Derived from the reference map by orthology, which does not show that the pathway is active here.
Class: Metabolism > Metabolism of terpenoids and polyketides

Terpenoids, also known as isoprenoids, are a large class of natural products consisting of isoprene (C5) units. There are two biosynthetic pathways, the mevalonate pathway and the non-mevalonate pathway or the MEP/DOXP pathway, for the terpenoid building blocks: isopentenyl diphosphate (IPP) and dimethylallyl diphosphate (DMAPP). The action of prenyltransferases then generates higher-order building blocks: geranyl diphosphate (GPP), farsenyl diphosphate (FPP), and geranylgeranyl diphosphate (GGPP), which are the precursors of monoterpenoids (C10), sesquiterpenoids (C15), and diterpenoids (C20), respectively. Condensation of these building blocks gives rise to the precursors of sterols (C30) and carotenoids (C40). The MEP/DOXP pathway is absent in higher animals and fungi, but in green plants the MEP/DOXP and mevalonate pathways co-exist in separate cellular compartments. The MEP/DOXP pathway, operating in the plastids, is responsible for the formation of essential oil monoterpenes and linalyl acetate, some sesquiterpenes, diterpenes, and carotenoids and phytol. The mevalonate pathway, operating in the cytosol, gives rise to triterpenes, sterols, and most sesquiterpenes.

C5 isoprenoid biosynthesis, non-mevalonate pathway (module M00096, partly present)
1) D-Glyceraldehyde 3-phosphate + Pyruvate <=> 1-Deoxy-D-xylulose 5-phosphate. Pyruvate + D-Glyceraldehyde 3-phosphate <=> 1-Deoxy-D-xylulose 5-phosphate + CO2 (R05636, EC 2.2.1.7). Catalysed by 1-deoxy-D-xylulose-5-phosphate synthase: P795_1875.
2) 1-Deoxy-D-xylulose 5-phosphate => 2-C-Methyl-D-erythritol 4-phosphate. 2-C-Methyl-D-erythritol 4-phosphate + NADP+ <=> 1-Deoxy-D-xylulose 5-phosphate + NADPH + H+ (R05688, EC 1.1.1.267). Catalysed by 1-deoxy-D-xylulose-5-phosphate reductoisomerase: P795_7005.
3) 2-C-Methyl-D-erythritol 4-phosphate => 4-(Cytidine 5'-diphospho)-2-C-methyl-D-erythritol. 2-C-Methyl-D-erythritol 4-phosphate + CTP <=> 4-(Cytidine 5'-diphospho)-2-C-methyl-D-erythritol + Diphosphate (R05633, EC 2.7.7.60). Catalysed by 2-C-methyl-D-erythritol 4-phosphate cytidylyltransferase: P795_7430.
4) 4-(Cytidine 5'-diphospho)-2-C-methyl-D-erythritol => 2-Phospho-4-(cytidine 5'-diphospho)-2-C-methyl-D-erythritol. 4-(Cytidine 5'-diphospho)-2-C-methyl-D-erythritol + ATP <=> 2-Phospho-4-(cytidine 5'-diphospho)-2-C-methyl-D-erythritol + ADP (R05634, EC 2.7.1.148). Catalysed by 4-diphosphocytidyl-2-C-methyl-D-erythritol kinase: P795_13540.
5) 2-Phospho-4-(cytidine 5'-diphospho)-2-C-methyl-D-erythritol => 2-C-Methyl-D-erythritol 2,4-cyclodiphosphate. 2-Phospho-4-(cytidine 5'-diphospho)-2-C-methyl-D-erythritol <=> 2-C-Methyl-D-erythritol 2,4-cyclodiphosphate + CMP (R05637, EC 4.6.1.12). Catalysed by 2-C-methyl-D-erythritol 2,4-cyclodiphosphate synthase: P795_6950.
6) 2-C-Methyl-D-erythritol 2,4-cyclodiphosphate => 1-Hydroxy-2-methyl-2-butenyl 4-diphosphate. 2-C-Methyl-D-erythritol 2,4-cyclodiphosphate + 2 Reduced ferredoxin <=> 1-Hydroxy-2-methyl-2-butenyl 4-diphosphate + H2O + 2 Oxidized ferredoxin (R08689, EC 1.17.7.1). Catalysed by (E)-4-hydroxy-3-methylbut-2-enyl-diphosphate synthase: P795_14780. Alternatively: 1-Hydroxy-2-methyl-2-butenyl 4-diphosphate + H2O + Oxidized flavodoxin <=> 2-C-Methyl-D-erythritol 2,4-cyclodiphosphate + Reduced flavodoxin (R10859, EC 1.17.7.3). Catalysed by (E)-4-hydroxy-3-methylbut-2-enyl-diphosphate synthase: P795_14780.
7) 1-Hydroxy-2-methyl-2-butenyl 4-diphosphate => Isopentenyl diphosphate. 1-Hydroxy-2-methyl-2-butenyl 4-diphosphate + 2 Reduced ferredoxin + 2 H+ <=> Isopentenyl diphosphate + 2 Oxidized ferredoxin + H2O (R05884, EC 1.17.7.4). Catalysed by 4-hydroxy-3-methylbut-2-en-1-yl diphosphate reductase: P795_1550.
8) Isopentenyl diphosphate <=> Dimethylallyl diphosphate. Reaction R01123. No gene is listed for this step.

C10-C20 isoprenoid biosynthesis, bacteria (module M00364, partly present)
1) Dimethylallyl diphosphate + Isopentenyl diphosphate => Geranyl diphosphate. Dimethylallyl diphosphate + Isopentenyl diphosphate <=> Diphosphate + Geranyl diphosphate (R01658, EC 2.5.1.1). Catalysed by farnesyl diphosphate synthase: P795_3335.
2) Geranyl diphosphate + Isopentenyl diphosphate => trans,trans-Farnesyl diphosphate. Geranyl diphosphate + Isopentenyl diphosphate <=> Diphosphate + trans,trans-Farnesyl diphosphate (R02003, EC 2.5.1.10). Catalysed by farnesyl diphosphate synthase: P795_3335.
3) trans,trans-Farnesyl diphosphate + Isopentenyl diphosphate => Geranylgeranyl diphosphate. Reaction R02061. No gene is listed for this step.

Further reactions
- Acetyl-CoA <=> Acetoacetyl-CoA. 2 Acetyl-CoA <=> CoA + Acetoacetyl-CoA (R00238, EC 2.3.1.9). Catalysed by acetyl-CoA C-acetyltransferase: P795_2890, P795_2935, P795_6685, P795_8570.
- 1-Hydroxy-2-methyl-2-butenyl 4-diphosphate => Dimethylallyl diphosphate. Dimethylallyl diphosphate + 2 Oxidized ferredoxin + H2O <=> 1-Hydroxy-2-methyl-2-butenyl 4-diphosphate + 2 Reduced ferredoxin + 2 H+ (R08210, EC 1.17.7.4). Catalysed by 4-hydroxy-3-methylbut-2-en-1-yl diphosphate reductase: P795_1550.
- trans,trans-Farnesyl diphosphate => di-trans,poly-cis-Undecaprenyl diphosphate. trans,trans-Farnesyl diphosphate + 8 Isopentenyl diphosphate <=> di-trans,poly-cis-Undecaprenyl diphosphate + 8 Diphosphate (R06447, EC 2.5.1.31). Catalysed by undecaprenyl diphosphate synthase: P795_6995.
- trans,trans-Farnesyl diphosphate => all-trans-Octaprenyl diphosphate. trans,trans-Farnesyl diphosphate + 5 Isopentenyl diphosphate <=> all-trans-Octaprenyl diphosphate + 5 Diphosphate (R09248, EC 2.5.1.90). Catalysed by octaprenyl-diphosphate synthase: P795_3480.
